pyrimidine deoxyribonucleotides de novo biosynthesis III in an organism or community that the file does not name
Subsystem of BY (cumbof/muODE), a genome-scale metabolic model of an organism or community that the file does not name. It holds 51 reactions and 10 genes.

1. ATP phosphohydrolase (protein-secreting) (rxn00062_c0), EC 7.1.2.2
   H2O + ATP → Phosphate + H+ + ADP  (cytosol)
   Genes: CM170637_1_3463 or CM170637_1_3816 or CM170637_1_3534

2. NAD+ phosphohydrolase (rxn00076_c0), EC 3.6.1.23, 3.6.1.9
   H2O + NAD → 2 H+ + AMP + Nicotinamide ribonucleotide  (cytosol)
   Genes: CM170637_1_2633 or CM170637_1_4714 or CM170637_1_661

3. ATP:2'-deoxy-5-hydroxymethylcytidine-5'-diphosphate phosphotransferase (rxn00107_c0), EC 2.7.4.6
   ATP + 2'-Deoxy-5-hydroxymethylcytidine-5'-diphosphate ⇌ ADP + 2'-Deoxy-5-hydroxymethylcytidine-5'-triphosphate  (cytosol)
   Genes: CM170637_1_2656

4. ATP:5-hydroxymethyldeoxycytidylate phosphotransferase (rxn00108_c0), EC 2.7.4.12, 2.7.4.13, 2.7.4.9
   ADP + 2'-Deoxy-5-hydroxymethylcytidine-5'-diphosphate ⇌ H+ + ATP + 5-Hydroxymethyldeoxycytidylate  (cytosol)

5. ATP:UDP phosphotransferase (rxn00117_c0), EC 2.7.4.6
   ATP + UDP ⇌ ADP + UTP  (cytosol)
   Genes: CM170637_1_2656

6. UTP phosphohydrolase (rxn00120_c0), EC 3.6.1.15
   H2O + UTP → Phosphate + H+ + UDP  (cytosol)

7. Uridine triphosphate pyrophosphohydrolase (rxn00463_c0), EC 3.6.1.23, 3.6.1.9
   H2O + UTP → PPi + 2 H+ + UMP  (cytosol)
   Genes: CM170637_1_2633 or CM170637_1_4714 or CM170637_1_661

8. FAD nucleotidohydrolase (rxn00121_c0), EC 3.6.1.23, 3.6.1.9
   H2O + FAD → 2 H+ + AMP + FMN  (cytosol)
   Genes: CM170637_1_2633 or CM170637_1_4714 or CM170637_1_661

9. UDP-glucose glucophosphohydrolase (rxn00212_c0), EC 3.6.1.23, 3.6.1.9
   H2O + UDP-glucose → 2 H+ + UMP + Glucose-1-phosphate  (cytosol)
   Genes: CM170637_1_2633 or CM170637_1_4714 or CM170637_1_661

10. ATP:GDP phosphotransferase (rxn00237_c0), EC 2.7.4.6
   ATP + GDP ⇌ ADP + GTP  (cytosol)
   Genes: CM170637_1_2656

11. GTP phosphohydrolase (vesicle-releasing) (rxn00241_c0), EC 3.6.1.15
   H2O + GTP → Phosphate + H+ + GDP  (cytosol)

12. GTP diphosphohydrolase (diphosphate-forming) (rxn00301_c0), EC 3.6.1.23, 3.6.1.9
   H2O + GTP → PPi + 2 H+ + GMP  (cytosol)
   Genes: CM170637_1_2633 or CM170637_1_4714 or CM170637_1_661

13. 3'-phosphoadenylyl-sulfate sulfohydrolase (rxn00359_c0), EC 3.6.1.23, 3.6.1.9
   H2O + 3-phosphoadenylylsulfate → 2 H+ + Adenosine 3-5-bisphosphate + Sulfate  (cytosol)
   Genes: CM170637_1_2633 or CM170637_1_4714 or CM170637_1_661

14. Thiamin diphosphate phosphohydrolase (rxn00436_c0), EC 3.6.1.15
   H2O + TPP → Phosphate + 2 H+ + Thiamine phosphate  (cytosol)

15. ATP:dTMP phosphotransferase (rxn01513_c0), EC 2.7.4.12, 2.7.4.13, 2.7.4.9
   H+ + ATP + dTMP ⇌ ADP + dTDP  (cytosol)

16. ATP:dTDP phosphotransferase (rxn01512_c0), EC 2.7.4.6
   ATP + dTDP ⇌ ADP + TTP  (cytosol)
   Genes: CM170637_1_2656

17. NUCLEOSIDE-TRIPHOSPHATASE-RXN (rxn38189_c0), EC 3.6.1.15
   H2O + TTP → Phosphate + H+ + dTDP  (cytosol)

18. XTP pyrophosphohydrolase (rxn01962_c0), EC 3.6.1.23, 3.6.1.9
   H2O + XTP → PPi + 2 H+ + XMP  (cytosol)
   Genes: CM170637_1_2633 or CM170637_1_4714 or CM170637_1_661

19. Deamino-NAD+ nucleotidohydrolase (rxn02154_c0), EC 3.6.1.23, 3.6.1.9
   H2O + Deamido-NAD → 2 H+ + AMP + Nicotinate ribonucleotide  (cytosol)
   Genes: CM170637_1_2633 or CM170637_1_4714 or CM170637_1_661

20. Dephospho-CoA nucleotidohydrolase (rxn02176_c0), EC 3.6.1.23, 3.6.1.9
   H2O + Dephospho-CoA → 2 H+ + AMP + Phosphopantetheine  (cytosol)
   Genes: CM170637_1_2633 or CM170637_1_4714 or CM170637_1_661

21. Dinucleotide nucleotidohydrolase (rxn05763_c0), EC 3.6.1.23, 3.6.1.9
   H2O + Dinucleotide → 2 Mononucleotide  (cytosol)
   Genes: CM170637_1_2633 or CM170637_1_4714 or CM170637_1_661

22. ATP:deoxynucleoside-phosphate phosphotransferase (rxn06630_c0), EC 2.7.4.25, 2.7.4.14, 2.7.4.13
   ATP + Deoxynucleoside phosphate ⇌ ADP + Deoxynucleoside diphosphate  (cytosol)

23. nucleoside-triphosphatase (XTP) (rxn09012_c0), EC 3.6.1.15
   H2O + XTP → Phosphate + H+ + XDP  (cytosol)

24. inosine triphosphate pyrophosphatase (rxn11771_c0), EC 3.6.1.23, 3.6.1.9
   H2O + 6-Thioinosine-5'-triphosphate → PPi + H+ + 6-Thioinosine 5'-monophosphate  (cytosol)
   Genes: CM170637_1_2633 or CM170637_1_4714 or CM170637_1_661

25. ATP:nucleoside-diphosphate phosphotransferase (rxn00238_c0), EC 2.7.4.6
   ATP + NDP ⇌ ADP + NTP  (cytosol)
   Genes: CM170637_1_2656

26. NTP phosphohydrolase (rxn01666_c0), EC 3.6.1.15
   H2O + NTP → Phosphate + H+ + NDP  (cytosol)

27. CTP phosphohydrolase (rxn00408_c0), EC 3.6.1.15
   H2O + CTP → Phosphate + H+ + CDP  (cytosol)

28. ATP:CDP phosphotransferase (rxn00409_c0), EC 2.7.4.6
   ATP + CDP ⇌ ADP + CTP  (cytosol)
   Genes: CM170637_1_2656

29. 2'-Deoxycytidine diphosphate:oxidized-thioredoxin 2'-oxidoreductase (rxn06076_c0), EC 1.17.4.1
   CDP + trdrd → H2O + dCDP + trdox  (cytosol)
   Genes: CM170637_1_4247 and CM170637_1_4248

30. ATP:dCDP phosphotransferase (rxn01673_c0), EC 2.7.4.6
   ATP + dCDP ⇌ ADP + dCTP  (cytosol)
   Genes: CM170637_1_2656

31. nucleoside triphosphate phosphohydrolase (rxn10584_c0), EC 3.6.1.15
   H2O + dCTP → Phosphate + H+ + dCDP  (cytosol)

32. 2'-Deoxyribonucleoside diphosphate:oxidized-thioredoxin 2'-oxidoreductase (rxn06641_c0), EC 1.17.4.1
   H2O + trdox + 2'-Deoxyribonucleoside diphosphate ⇌ trdrd + Ribonucleoside diphosphate  (cytosol)
   Genes: CM170637_1_4247 and CM170637_1_4248

33. 2'-Deoxyadenosine 5'-diphosphate:oxidized-thioredoxin 2'-oxidoreductase (rxn05231_c0), EC 1.17.4.1
   ADP + trdrd → H2O + dADP + trdox  (cytosol)
   Genes: CM170637_1_4247 and CM170637_1_4248

34. ATP:dADP phosphotransferase (rxn00839_c0), EC 2.7.4.6
   ATP + dADP ⇌ ADP + dATP  (cytosol)
   Genes: CM170637_1_2656

35. nucleoside triphosphate phosphohydrolase (rxn10583_c0), EC 3.6.1.15
   H2O + dATP → Phosphate + H+ + dADP  (cytosol)

36. 2'-Deoxyguanosine 5'-diphosphate:oxidized-thioredoxin 2'-oxidoreductase (rxn05233_c0), EC 1.17.4.1
   GDP + trdrd → H2O + dGDP + trdox  (cytosol)
   Genes: CM170637_1_4247 and CM170637_1_4248

37. ATP:dGDP phosphotransferase (rxn01353_c0), EC 2.7.4.6
   ATP + dGDP ⇌ ADP + dGTP  (cytosol)
   Genes: CM170637_1_2656

38. 2'-Deoxyguanosine 5'-triphosphate diphosphohydrolase (rxn01351_c0), EC 3.6.1.23, 3.6.1.9
   H2O + dGTP → PPi + 2 H+ + dGMP  (cytosol)
   Genes: CM170637_1_2633 or CM170637_1_4714 or CM170637_1_661

39. ATP:(d)GMP phosphotransferase (rxn01509_c0), EC 2.7.4.8
   H+ + ATP + dGMP ⇌ ADP + dGDP  (cytosol)
   Genes: CM170637_1_4834

40. nucleoside triphosphate phosphohydrolase (rxn09516_c0), EC 3.6.1.15
   H2O + dGTP → Phosphate + H+ + dGDP  (cytosol)

41. 2'-Deoxyuridine 5'-diphosphate:oxidized-thioredoxin 2'-oxidoreductase (rxn06075_c0), EC 1.17.4.1
   UDP + trdrd → H2O + dUDP + trdox  (cytosol)
   Genes: CM170637_1_4247 and CM170637_1_4248

42. ATP:dUMP phosphotransferase (rxn01517_c0), EC 2.7.4.12, 2.7.4.13, 2.7.4.9
   H+ + ATP + dUMP ⇌ ADP + dUDP  (cytosol)

43. ATP:dUDP phosphotransferase (rxn01678_c0), EC 2.7.4.6
   ATP + dUDP ⇌ ADP + dUTP  (cytosol)
   Genes: CM170637_1_2656

44. dUTP nucleotidohydrolase (rxn01519_c0), EC 3.6.1.23, 3.6.1.9
   H2O + dUTP → PPi + 2 H+ + dUMP  (cytosol)
   Genes: CM170637_1_2633 or CM170637_1_4714 or CM170637_1_661

45. dUTP nucleotidohydrolase (rxn01677_c0), EC 3.6.1.15
   H2O + dUTP → Phosphate + H+ + dUDP  (cytosol)

46. ITP phosphohydrolase (rxn00513_c0), EC 3.6.1.15
   H2O + ITP → Phosphate + H+ + IDP  (cytosol)

47. ATP:IDP phosphotransferase (rxn00515_c0), EC 2.7.4.6
   ATP + IDP ⇌ ADP + ITP  (cytosol)
   Genes: CM170637_1_2656

48. Inosine 5'-triphosphate pyrophosphohydrolase (rxn00514_c0), EC 3.6.1.23, 3.6.1.9
   H2O + ITP → PPi + 2 H+ + IMP  (cytosol)
   Genes: CM170637_1_2633 or CM170637_1_4714 or CM170637_1_661

49. ATP:dIDP phosphotransferase (rxn02517_c0), EC 2.7.4.6
   ATP + dIDP ⇌ ADP + dITP  (cytosol)
   Genes: CM170637_1_2656

50. 2'-Deoxyinosine-5'-triphosphate pyrophosphohydrolase (rxn02518_c0), EC 3.6.1.23, 3.6.1.9
   H2O + dITP → PPi + 2 H+ + dIMP  (cytosol)
   Genes: CM170637_1_2633 or CM170637_1_4714 or CM170637_1_661

51. nucleoside-triphosphatase (dITP) (rxn09011_c0), EC 3.6.1.15
   H2O + dITP → Phosphate + H+ + dIDP  (cytosol)

Genes: CM170637_1_3463, CM170637_1_3816, CM170637_1_3534, CM170637_1_2633, CM170637_1_4714, CM170637_1_661, CM170637_1_2656, CM170637_1_4834, CM170637_1_4247, CM170637_1_4248